Ubiquinone and other terpenoid-quinone biosynthesis in Ehrlichia chaffeensis str. Arkansas
Subsystem of 205920.11 (emmamglass/PATHGENN), a genome-scale metabolic model of Ehrlichia chaffeensis str. Arkansas. It holds 14 reactions and 6 genes.
The model file names no subsystems; reactions are grouped by the subsystem or pathway that their identifiers have in BiGG, VMH, KEGG or MetaCyc, so a group may be only a fragment of its pathway.
The model names genes by KEGG entries, such as echa:ECHHL_0377. These are probably homologs, not this organism's own genes.

1. All-Trans-Octaprenyl-Diphosphate:4-Hydroxybenzoate 3-Octaprenyltransferase (rxn03893_c), EC 2.5.1.-, 2.5.1.39
   4-Hydroxybenzoate + Farnesylfarnesylgeraniol → 3-Octaprenyl-4-hydroxybenzoate + PPi + H+  (cytosol)
   Genes: echa:ECHHL_0377

2. Polyisopentenylpyrolinate:4-hydroxybenzoate nonaprenyltransferase (rxn11643_c), EC 2.5.1.-, 2.5.1.39
   Polyprenyl diphosphate + 4-Hydroxybenzoate ⇌ 4-Hydroxy-3-polyprenylbenzoate + PPi + H+  (cytosol)
   Genes: echa:ECHHL_0377

3. R05614 (rxn32357_c), EC 2.1.1.64
   2-Octaprenyl-3-methyl-5-hydroxy-6-methoxy-1,4-benzoquinone + S-Adenosyl-L-methionine ⇌ Ubiquinone-8 + S-Adenosyl-homocysteine + 3 H+  (cytosol)
   Genes: ech:ECH_0637

4. S-Adenosyl-L-Methionine:3-(All-Trans-Octaprenyl)Benzene-1,2-Diol 2-O-Methyltransferase (rxn03395_c), EC 2.1.1.222
   2-Octaprenyl-6-hydroxyphenol + S-Adenosyl-L-methionine ⇌ 2-Octaprenyl-6-methoxyphenol + S-Adenosyl-homocysteine + H+  (cytosol)
   Genes: ech:ECH_0637

5. S-Adenosyl-L-Methionine:3-Polyprenylcatechol 1-O-Methyltransferase; (rxn33220_c), EC 2.1.1.-, 2.1.1.222
   3-Polyprenylcatechol + S-Adenosyl-L-methionine ⇌ 2-Polyprenyl-6-methoxyphenol + S-Adenosyl-homocysteine + H+  (cytosol)
   Genes: ech:ECH_0637

6. R08781 (rxn15785_c), EC 2.1.1.114, 2.1.1.64
   2-Polyprenyl-3-methyl-5-hydroxy-6-methoxy-1,4-benzoquinone + S-Adenosyl-L-methionine ⇌ Q + S-Adenosyl-homocysteine  (cytosol)
   Genes: ech:ECH_0637

7. R08774 (rxn15783_c), EC 2.1.1.201
   2-Polyprenyl-6-methoxy-1,4-benzoquinone + S-Adenosyl-L-methionine ⇌ 2-Polyprenyl-3-methyl-6-methoxy-1,4-benzoquinone + S-Adenosyl-homocysteine + H+  (cytosol)
   Genes: ech:ECH_0998

8. S-Adenosyl-L-Methione:Demethylmenaquinone Methyltransferase (rxn06831_c), EC 2.1.1.163
   2dmmq7 + S-Adenosyl-L-methionine ⇌ mql7 + S-Adenosyl-homocysteine + H+  (cytosol)
   Genes: ech:ECH_0998

9. S-adenosyl-L-methione:demethylmenaquinol methyltransferase (rxn16584_c), EC 2.1.1.163
   Demethylmenaquinol + S-Adenosyl-L-methionine ⇌ Menaquinol + S-Adenosyl-homocysteine + H+  (cytosol)
   Genes: ech:ECH_0998

10. Nadh:Menaquinone Oxidoreductase (rxn11156_c), EC 1.6.5.2
   NADH + H+ + mql7 ⇌ NAD + Menaquinol  (cytosol)
   Genes: dat:HRM2_16600

11. R08775 (rxn15784_c), EC 1.14.13.-
   NADPH + O2 + 2-Polyprenyl-3-methyl-6-methoxy-1,4-benzoquinone ⇌ 2-Polyprenyl-3-methyl-5-hydroxy-6-methoxy-1,4-benzoquinone + H2O + NADP  (cytosol)
   Genes: ech:ECH_0873

12. rxn03397_c, EC 2.1.1.201
   2-Octaprenyl-6-methoxy-1,4-benzoquinone + S-Adenosyl-L-methionine → 2-Octaprenyl-3-methyl-6-methoxy-1,4-benzoquinone + S-Adenosyl-homocysteine + H+  (cytosol)
   Genes: ech:ECH_0998

13. rxn04674 (rxn04674_c), EC 2.1.1.163
   Demethylphylloquinone + S-Adenosyl-L-methionine → Vitamin K1 + S-Adenosyl-homocysteine + H+  (cytosol)
   Genes: ech:ECH_0998

14. Tyrosine Transaminase (rxn37937_c), EC 2.6.1.1, 2.6.1.5, 2.6.1.57
   L-Tyrosine + 2-Oxoglutarate ⇌ p-hydroxyphenylpyruvate + L-Glutamate  (cytosol)
   Genes: ech:ECH_0732

Genes: echa:ECHHL_0377, ech:ECH_0637, ech:ECH_0998, ech:ECH_0732, dat:HRM2_16600, ech:ECH_0873